One subsystem of AGORA2 Coprococcus nov ERR1203948, a genome-scale metabolic model of Coprococcus nov ERR1203948, version 2.01: 9 reactions and 11 genes.

1. 3,4-Dihydroxy-2-butanone-4-phosphate synthase, EC 4.1.99.12
   D-ribulose 5-phosphate(2-) => 3,4-dihydroxy-2-butanone 4-phosphate + Formate + H+  (cytosol)
   Genes: ERR1203948.contigs.RAST.CDS.2981 and ERR1203948.contigs.RAST.CDS.2981

2. riboflavin synthase, EC 2.5.1.9
   4-(1-D-Ribitylamino)-5-aminouracil + 3,4-dihydroxy-2-butanone 4-phosphate => 6,7-Dimethyl-8-(1-D-ribityl)lumazine + 2 H2O + phosphate  (cytosol)
   Genes: ERR1203948.contigs.RAST.CDS.2982

3. riboflavin synthase, EC 2.5.1.9
   2 6,7-Dimethyl-8-(1-D-ribityl)lumazine => 4-(1-D-Ribitylamino)-5-aminouracil + Riboflavin  (cytosol)
   Genes: ERR1203948.contigs.RAST.CDS.2980

4. Riboflavin Kinase, EC 2.7.1.26
   ATP + Riboflavin => ADP + FMN + H+  (cytosol)
   Genes: ERR1203948.contigs.RAST.CDS.2301 and ERR1203948.contigs.RAST.CDS.2301

5. FMN Adenylyltransferase, EC 2.7.7.2
   ATP + FMN + H+ => FAD + Diphosphate  (cytosol)
   Genes: ERR1203948.contigs.RAST.CDS.2301 and ERR1203948.contigs.RAST.CDS.2301

6. GTP cyclohydrolase II, EC 3.5.4.25
   GTP + 3 H2O => 2,5-Diamino-6-hydroxy-4-(5-phosphoribosylamino)-pyrimidine + Formate + 2 H+ + Diphosphate  (cytosol)
   Genes: ERR1203948.contigs.RAST.CDS.2981

7. diaminohydroxyphosphoribosylaminopyrimidine deaminase, EC 3.5.4.26
   2,5-Diamino-6-hydroxy-4-(5-phosphoribosylamino)-pyrimidine + H2O + H+ => 5-Amino-6-(5-phosphoribosylamino)uracil + Ammonium  (cytosol)
   Genes: ERR1203948.contigs.RAST.CDS.2979 and ERR1203948.contigs.RAST.CDS.2979

8. 5-amino-6-(5-phosphoribosylamino)uracil reductase, EC 1.1.1.193
   5-Amino-6-(5-phosphoribosylamino)uracil + H+ + NADPH => 5-Amino-6-(5-phosphoribitylamino)uracil + NADP+  (cytosol)
   Genes: ERR1203948.contigs.RAST.CDS.2979

9. GTP diphosphokinase, EC 2.7.6.5
   ATP + GTP => AMP + Guanosine 3-diphosphate 5-triphosphate + H+  (cytosol)
   Genes: ERR1203948.contigs.RAST.CDS.2824 or (ERR1203948.contigs.RAST.CDS.424 or ERR1203948.contigs.RAST.CDS.2158 or ERR1203948.contigs.RAST.CDS.2436 or ERR1203948.contigs.RAST.CDS.247 or ERR1203948.contigs.RAST.CDS.2156)

Genes: ERR1203948.contigs.RAST.CDS.2979, ERR1203948.contigs.RAST.CDS.2981, ERR1203948.contigs.RAST.CDS.2301, ERR1203948.contigs.RAST.CDS.2824, ERR1203948.contigs.RAST.CDS.424, ERR1203948.contigs.RAST.CDS.2158, ERR1203948.contigs.RAST.CDS.2436, ERR1203948.contigs.RAST.CDS.247, ERR1203948.contigs.RAST.CDS.2156, ERR1203948.contigs.RAST.CDS.2982, ERR1203948.contigs.RAST.CDS.2980

Subsystem: Vitamin B2 metabolism